Fatty Acid Degradation in an organism or community that the file does not name
Subsystem of SRR9205890.asm1 (Gibbons-Lab/2021_microbiome_course_data), a genome-scale metabolic model of an organism or community that the file does not name. It holds 6 reactions and 9 genes.
The model file names no subsystems; reactions are grouped by the subsystem or pathway that their identifiers have in BiGG, VMH, KEGG or MetaCyc, so a group may be only a fragment of its pathway.

- Crotonoyl-CoA + H+ + NADH → Butanoyl-CoA + NAD+ in the cytosol. Acyl-CoA dehydrogenase (butanoyl-CoA) (EC 1.3.1.44, 1.3.1.9, 1.3.99.2), encoded by k141_48_28.
- H+ + Trans-Hex-2-enoyl-CoA + NADH ⇌ Hexanoyl-CoA (n-C6:0CoA) + NAD+ in the cytosol. Acyl-CoA dehydrogenase (hexanoyl-CoA) (EC 1.3.1.44), encoded by k141_48_28.
- NAD+ + Octanoyl-CoA (n-C8:0CoA) ⇌ H+ + NADH + Trans-Oct-2-enoyl-CoA in the cytosol. Acyl-CoA dehydrogenase (octanoyl-CoA) (EC 1.3.99.3), encoded by k141_48_28.
- ATP + CoA + Tetradecanoate (n-C14:0) → AMP + Diphosphate + Tetradecanoyl-CoA (n-C14:0CoA) in the cytosol. Fatty acid  CoA ligase  tetradecanoate, encoded by k141_11_114 or k141_18_51 or k141_25_89 or k141_26_505 or k141_28_369 or k141_35_182 or k141_4_16.
- NAD+ + Tetradecanoyl-CoA (n-C14:0CoA) ⇌ H+ + NADH + Trans-Tetradec-2-enoyl-CoA in the cytosol. Acyl-CoA dehydrogenase (tetradecanoyl-CoA) (EC 1.3.99.3), encoded by k141_48_28.
- (S)-3-Hydroxybutanoyl-CoA + 4 H+ → Crotonyl-CoA + H2O in the cytosol. HBCH, encoded by k141_25_148.